SRR9274607.asm1 (Gibbons-Lab/2021_microbiome_course_data): Fatty acid activation
Organism: an organism or community that the file does not name
7 reactions and 5 genes.
The model file names no subsystems; reactions are grouped by the subsystem or pathway that their identifiers have in BiGG, VMH, KEGG or MetaCyc, so a group may be only a fragment of its pathway.

1. Fatty acid  CoA ligase  hexadecanoate (FACOAL160), EC 6.2.1.3
   ATP + Coenzyme A + Hexadecanoate (n-C16:0) => AMP + Palmitoyl-CoA (n-C16:0CoA) + Diphosphate  (cytosol)
   Genes: k141_1103_6 or k141_1358_80 or k141_1458_16 or k141_1669_4 or k141_2048_19
   Rhea 30751, 30752; KEGG R01280; MetaNetX MNXR99153

2. Fatty acid  CoA ligase  hexadecenoate (FACOAL161)
   ATP + Coenzyme A + Hexadecenoate (n-C16:1) => AMP + Hexadecenoyl-CoA (n-C16:1CoA) + Diphosphate  (cytosol)
   Genes: k141_1103_6 or k141_1358_80 or k141_1458_16 or k141_1669_4 or k141_2048_19
   MetaNetX MNXR99156

3. Fatty acid  CoA ligase  octadecanoate (FACOAL180), EC 6.2.1.3
   ATP + Coenzyme A + Octadecanoate (n-C18:0) => AMP + Diphosphate + Stearoyl-CoA (n-C18:0CoA)  (cytosol)
   Genes: k141_1103_6 or k141_1358_80 or k141_1458_16 or k141_1669_4 or k141_2048_19
   Rhea 33615, 33616; MetaNetX MNXR99164

4. Fatty acid  CoA ligase  octadecenoate (FACOAL181)
   ATP + Coenzyme A + Octadecenoate (n-C18:1) => AMP + Octadecenoyl-CoA (n-C18:1CoA) + Diphosphate  (cytosol)
   Genes: k141_1103_6 or k141_1358_80 or k141_1458_16 or k141_1669_4 or k141_2048_19
   MetaNetX MNXR99168

5. Fatty-acid--CoA ligase (FACOAL1812)
   ATP + Coenzyme A + Vaccenic acid => AMP + Diphosphate + Vaccenyl coenzyme A  (cytosol)
   Genes: k141_1103_6 or k141_1458_16 or k141_2048_19
   MetaNetX MNXR99170

6. Linoleic acid:CoA ligase (AMP-forming) (FACOAL1821), EC 6.2.1.3
   ATP + Coenzyme A + Linoleic acid (all cis C18:2) n-6 => AMP + Linoleic coenzyme A + Diphosphate  (cytosol)
   Genes: k141_1103_6 or k141_1358_80 or k141_1458_16 or k141_1669_4 or k141_2048_19
   Rhea 33651, 33652; MetaNetX MNXR99175

7. Fatty-acid--CoA ligase (octanoate) (FACOAL80), EC 6.2.1.3
   ATP + Coenzyme A + Octanoate (n-C8:0) => AMP + Octanoyl-CoA (n-C8:0CoA) + Diphosphate  (cytosol)
   Genes: k141_1103_6 or k141_1358_80 or k141_1458_16 or k141_1669_4 or k141_2048_19
   Rhea 33631, 33632; MetaNetX MNXR99205

Genes: k141_1103_6, k141_1358_80, k141_1458_16, k141_1669_4, k141_2048_19